Pantothenate and CoA biosynthesis in an organism or community that the file does not name
Subsystem of FSW8-bin-3 (celawson87/reverseEcology), a genome-scale metabolic model of an organism or community that the file does not name. It holds 7 reactions and 8 genes.
The model file names no subsystems; reactions are grouped by the subsystem or pathway that their identifiers have in BiGG, VMH, KEGG or MetaCyc, so a group may be only a fragment of its pathway.

1. ATP:dephospho-CoA 3'-phosphotransferase, EC 2.7.1.24
   ATP + Dephospho-CoA -> ADP + CoA + H+  (cytosol)
   Genes: FSW8-bin-3_CDS_2733

2. CoA:apo-[acyl-carrier-protein] pantetheinephosphotransferase, EC 2.7.8.-, 2.7.8.7
   CoA + apo-ACP <-> Adenosine 3-5-bisphosphate + H+ + ACP  (cytosol)
   Genes: FSW8-bin-3_CDS_2317

3. ATP:pantothenate 4'-phosphotransferase, EC 2.7.1.33
   ATP + PAN <-> ADP + H+ + 4-phosphopantothenate  (cytosol)
   Genes: FSW8-bin-3_CDS_3143

4. Pantoate NADP 2 oxidoreductase, EC 1.1.1.169
   NADP + Pantoate <-> NADPH + H+ + 2-Dehydropantoate  (cytosol)
   Genes: FSW8-bin-3_CDS_1674 or FSW8-bin-3_CDS_2519

5. 5 10 Methylenetetrahydrofolate 3 methyl 2 oxobutanoate hydroxymethyltransferase, EC 2.1.2.11
   H2O + 3-Methyl-2-oxobutanoate + 5-10-Methylenetetrahydrofolate <-> Tetrahydrofolate + 2-Dehydropantoate  (cytosol)
   Genes: FSW8-bin-3_CDS_1867

6. 2,3-Dihydroxy-3-methylbutanoate:NADP+ oxidoreductase (isomerizing), EC 1.1.1.86
   NADPH + H+ + ALCTT <-> NADP + 2,3-Dihydroxy-isovalerate  (cytosol)
   Genes: (FSW8-bin-3_CDS_1674 or FSW8-bin-3_CDS_2519) or (FSW8-bin-3_CDS_2519 or FSW8-bin-3_CDS_1674)

7. 2,3-Dihydroxy-3-methylbutanoate hydro-lyase, EC 4.2.1.9
   2,3-Dihydroxy-isovalerate -> H2O + 3-Methyl-2-oxobutanoate  (cytosol)
   Genes: FSW8-bin-3_CDS_2967 or FSW8-bin-3_CDS_2524

Genes: FSW8-bin-3_CDS_2967, FSW8-bin-3_CDS_2524, FSW8-bin-3_CDS_2733, FSW8-bin-3_CDS_2317, FSW8-bin-3_CDS_3143, FSW8-bin-3_CDS_1674, FSW8-bin-3_CDS_2519, FSW8-bin-3_CDS_1867